Inorganic polyphosphates metabolism in an organism or community that the file does not name
Subsystem of SyringaeB728a (uditakankananonononono/mega27-02-virtual-cell), a genome-scale metabolic model of an organism or community that the file does not name. It holds 3 reactions and 2 genes.
The model file names no subsystems; reactions are grouped by the subsystem or pathway that their identifiers have in BiGG, VMH, KEGG or MetaCyc, so a group may be only a fragment of its pathway.

1. Inorganic diphosphatase (IDPh_1)
   H2O + Diphosphate -> 2 Phosphate + H+  (cytosol)
   Genes: Psyr_0624

2. Polyphosphate utilization  GDP dependent (PPK50_B)
   47 GDP + Polyphosphate 50 -> 47 GTP + Inorganic triphosphate  (cytosol)
   Genes: Psyr_0293

3. Polyphosphate kinase  PolyP synthesis (PPK50r)
   47 ATP + Inorganic triphosphate <-> 47 ADP + Polyphosphate 50  (cytosol)
   Genes: Psyr_0293

Genes: Psyr_0624, Psyr_0293